Valine, leucine and isoleucine biosynthesis in Gardnerella vaginalis
Subsystem of 2702.524 (emmamglass/bacterialvaginosis_interactions), a genome-scale metabolic model of Gardnerella vaginalis. It holds 3 reactions and 3 genes.
The model file names no subsystems; reactions are grouped by the subsystem or pathway that their identifiers have in BiGG, VMH, KEGG or MetaCyc, so a group may be only a fragment of its pathway.
The model names genes by KEGG entries, such as gvh:HMPREF9231_0108. These are probably homologs, not this organism's own genes.

1. Valine--Pyruvate Aminotransferase (rxn29946_c), EC 2.6.1.66
   L-Valine + Pyruvate <=> 3-Methyl-2-oxobutanoate + L-Alanine  (cytosol)
   Genes: gvh:HMPREF9231_0108 or gvg:HMPREF0421_20798

2. Acetolactate Synthase (rxn27667_c), EC 2.2.1.6
   Pyruvate + H+ + 2-Oxobutyrate <=> CO2 + 2-Aceto-2-hydroxybutanoate  (cytosol)
   Genes: gvh:HMPREF9231_0674

3. (S)-2-acetolactate pyruvate-lyase (carboxylating) (rxn30334_c), EC 2.2.1.6, 4.1.3.18
   2 Pyruvate + H+ => CO2 + (2S)-2-hydroxy-2-methyl-3-oxobutanoate  (cytosol)
   Genes: gvh:HMPREF9231_0674

Genes: gvh:HMPREF9231_0108, gvg:HMPREF0421_20798, gvh:HMPREF9231_0674